One subsystem of iUL909 (iAMB-RWTH-Aachen/Opol-GSMM), a genome-scale metabolic model of an organism or community that the file does not name: 61 reactions and 16 genes.
The model file names no subsystems; reactions are grouped by the subsystem or pathway that their identifiers have in BiGG, VMH, KEGG or MetaCyc, so a group may be only a fragment of its pathway.

1. Mannose inositiol phophorylceramide synthase  ceramide 1  24C   yeast specific, EC 2.4.1.370
   GDP-D-mannose + Inositol phosphorylceramide, ceramide-1 (24C), yeast-specific → GDP + H+ + mannose-inositol phosphorylceramide, ceramide-1 (24C), yeast-specific  (cytosol)
   Genes: OGAPODRAFT_15745
   Note: PAS_chr1-3_0218

2. Mannose inositol phosphorylceramide synthase  ceramide 1  26C   yeast specific, EC 2.4.1.370
   GDP-D-mannose + Inositol phosphorylceramide, ceramide-1 (26C), yeast-specific → GDP + H+ + mannose-inositol phosphorylceramide, ceramide-1 (26C), yeast-specific  (cytosol)
   Genes: OGAPODRAFT_15745
   Note: PAS_chr1-3_0218

3. Mannose inositol phosphorylceramide synthase  ceramide 2  24C   yeast specific, EC 2.4.1.370
   GDP-D-mannose + Inositol phosphorylceramide, ceramide-2 (24C), yeast-specific → GDP + H+ + mannose-inositol phosphorylceramide, ceramide-2 (24C), yeast-specific  (cytosol)
   Genes: OGAPODRAFT_15745
   Note: PAS_chr1-3_0218

4. Mannose inositol phosphorylceramide synthase  ceramide 2  26C   yeast specific, EC 2.4.1.370
   GDP-D-mannose + Inositol phosphorylceramide, ceramide-2 (26C), yeast-specific → GDP + H+ + mannose-inositol phosphorylceramide, ceramide-2 (26C), yeast-specific  (cytosol)
   Genes: OGAPODRAFT_15745
   Note: PAS_chr1-3_0218

5. Mannose inositol phosphorylceramide synthase  ceramide 3  24C   yeast specific, EC 2.4.1.370
   GDP-D-mannose + Inositol phosphorylceramide, ceramide-3 (24C), yeast-specific → GDP + H+ + mannose-inositol phosphorylceramide, ceramide-3 (24C), yeast-specific  (cytosol)
   Genes: OGAPODRAFT_15745
   Note: PAS_chr1-3_0218

6. MIPCavg
   0.5798 mannose-inositol phosphorylceramide, ceramide-3 (24C), yeast-specific + 0.3617 mannose-inositol phosphorylceramide, ceramide-3 (26C) + 0.0354 mannose-inositol phosphorylceramide, ceramide-4 (24C), yeast-specific + 0.0231 mannose-inositol phosphorylceramide, ceramide-4 (26C), yeast-specific → average mannose-inositol phosphorylceramide  (cytosol)

7. SPHLIPIDS
   0.2203 Average glucosylceramide + 0.243 Average Inositol phosphorylceramide + 0.0508 Average ceramide + 0.243 Average mannose-(inositol-P)2-ceramide + 0.243 average mannose-inositol phosphorylceramide → Sphingolipids  (cytosol)

8. Mannose inositol phosphorylceramide synthase  ceramide 3  26C   yeast specific, EC 2.4.1.370
   GDP-D-mannose + Inositol phosphorylceramide, ceramide-3 (26C), yeast-specific → GDP + H+ + mannose-inositol phosphorylceramide, ceramide-3 (26C)  (cytosol)
   Genes: OGAPODRAFT_15745
   Note: PAS_chr1-3_0218

9. CERASE124, EC 3.5.1.23
   Ceramide-1 (Sphinganine:n-C24:0) + H2O → Sphinganine + tetracosanoate  (cytosol)
   Genes: OGAPODRAFT_16270 or OGAPODRAFT_99603
   Note: PAS_chr2-2_0252 or PAS_c034_0025

10. CERS116, EC 2.3.1.24
   Palmitoyl-CoA + Sphinganine → Ceramide-1 (Sphinganine:n-C16:0) + CoA + H+  (cytosol)
   Genes: OGAPODRAFT_15598
   Note: PAS_chr2-2_0193

11. CERASE116, EC 3.5.1.23
   Ceramide-1 (Sphinganine:n-C16:0) + H2O → Hexadecanoate + Sphinganine  (cytosol)
   Genes: OGAPODRAFT_16270 or OGAPODRAFT_99603
   Note: PAS_chr2-2_0252 or PAS_c034_0025

12. CERS118, EC 2.3.1.24
   Sphinganine + Stearoyl-CoA → Ceramide-1 (Sphinganine:n-C18:0) + CoA + H+  (cytosol)
   Genes: OGAPODRAFT_15598
   Note: PAS_chr2-2_0193

13. CERASE118, EC 3.5.1.23
   Ceramide-1 (Sphinganine:n-C18:0) + H2O → octadecanoate + Sphinganine  (cytosol)
   Genes: OGAPODRAFT_16270 or OGAPODRAFT_99603
   Note: PAS_chr2-2_0252 or PAS_c034_0025

14. CER4DS18, EC 1.14.-.-
   Ceramide-1 (Sphinganine:n-C18:0) + NADP → Ceramide-1 (Sphinganine:n-C18:1) + H+ + NADPH  (cytosol)
   Genes: OGAPODRAFT_15037
   Note: PAS_chr3_0939

15. CERASE18d4, EC 3.5.1.23
   Ceramide-1 (Sphinganine:n-C18:1) + H2O → octadecanoate + sphingosine  (cytosol)
   Genes: OGAPODRAFT_16270 or OGAPODRAFT_99603
   Note: PAS_chr2-2_0252 or PAS_c034_0025

16. Sphingosine kinase, EC 2.7.1.91
   ATP + sphingosine → ADP + H+ + sphingosine 1-phosphate  (cytosol)
   Genes: OGAPODRAFT_90970
   Note: PAS_chr3_0399

17. SGPL12, EC 4.1.2.27
   sphingosine 1-phosphate → Ethanolamine phosphate + Hexadecenal  (cytosol)
   Genes: OGAPODRAFT_95083
   Note: PAS_chr4_0598

18. HXDCEALR, EC 1.3.1.27
   H+ + Hexadecenal + NADPH ⇌ Hexadecanal + NADP  (cytosol)
   Genes: OGAPODRAFT_15704
   Note: PAS_chr2-1_0072

19. CER8DS18, EC 1.14.19.18
   Ceramide-1 (Sphinganine:n-C18:1) + NADP → Ceramide-1 (Sphinganine:n-C18:2) + H+ + NADPH  (cytosol)
   Genes: OGAPODRAFT_83835
   Note: PAS_chr1-1_0013

20. CERavg
   0.02215 Ceramide-1 (Sphinganine:n-C16:2) + 0.03923 Ceramide-1 (Sphinganine:n-C16:1) + 0.06015 Ceramide-1 (Sphinganine:n-C18:2) + 0.15172 Ceramide-1 (Sphinganine:n-C18:1) + 0.05979 Ceramide-1 (Sphinganine:n-C18:0) + 0.05362 Phytoceramide(C18:C24) + 0.01888 Phytoceramide(C18:C26) + 0.01136 Ceramide-2' (Sphinganine:n-C16:1OH) + 0.03913 Ceramide-2' (Sphinganine:n-C18:2OH) + 0.12008 Ceramide-2' (Sphinganine:n-C18:1OH) + 0.27266 Ceramide-3 (Phytosphingosine:n-C24:0OH) + 0.15123 Ceramide-3 (Phytosphingosine:n-C26:0OH) → Average ceramide  (cytosol)

21. CERS2d18, EC 1.14.18.6
   Ceramide-1 (Sphinganine:n-C18:0) + H+ + NADPH + Oxygen → Ceramide-2' (Sphinganine:n-C18:0OH) + H2O + NADP  (cytosol)
   Genes: OGAPODRAFT_15994
   Note: PAS_chr3_0535

22. GLCCERS18, EC 2.4.1.80
   Ceramide-2' (Sphinganine:n-C18:0OH) + UDP-glucose → Glucosylceramide (18:0;2/18:0;1) + H+ + UDP  (cytosol)
   Genes: OGAPODRAFT_97991
   Note: PAS_chr3_0357

23. GLCCERavg
   0.05929 Glucosylceramide (18:2;2/16:0;1) + 0.05758 Glucosylceramide (19:2;2/16:0;1) + 0.02209 Glucosylceramide (18:0;2/18:0;1) + 0.03422 Glucosylceramide (18:1;2/18:0;1) + 0.22541 Glucosylceramide (18:2;2/18:0;1) + 0.60141 Glucosylceramide (19:2;2/18:0;1) → Average glucosylceramide  (cytosol)

24. CER4DS2d18, EC 1.14.-.-
   Ceramide-2' (Sphinganine:n-C18:0OH) + NADP → Ceramide-2' (Sphinganine:n-C18:1OH) + H+ + NADPH  (cytosol)
   Genes: OGAPODRAFT_15037
   Note: PAS_chr3_0939

25. GLCCERS18d4, EC 2.4.1.80
   Ceramide-2' (Sphinganine:n-C18:1OH) + UDP-glucose → Glucosylceramide (18:1;2/18:0;1) + H+ + UDP  (cytosol)
   Genes: OGAPODRAFT_97991
   Note: PAS_chr3_0357

26. CER8DS2d18, EC 1.14.19.18
   Ceramide-2' (Sphinganine:n-C18:1OH) + NADP → Ceramide-2' (Sphinganine:n-C18:2OH) + H+ + NADPH  (cytosol)
   Genes: OGAPODRAFT_83835
   Note: PAS_chr1-1_0013

27. GLCCERS18d8, EC 2.4.1.80
   Ceramide-2' (Sphinganine:n-C18:2OH) + UDP-glucose → Glucosylceramide (18:2;2/18:0;1) + H+ + UDP  (cytosol)
   Genes: OGAPODRAFT_97991
   Note: PAS_chr3_0357

28. CER9MET18, EC 2.1.1.317
   S-Adenosyl-L-methionine + Ceramide-2' (Sphinganine:n-C18:2OH) → S-Adenosyl-L-homocysteine + Ceramide-2' (Sphinganine:n-C18OH:2:9-CH3) + H+  (cytosol)
   Genes: OGAPODRAFT_91870
   Note: PAS_chr4_0465

29. GLCCERS18m9, EC 2.4.1.80
   Ceramide-2' (Sphinganine:n-C18OH:2:9-CH3) + UDP-glucose → Glucosylceramide (19:2;2/18:0;1) + H+ + UDP  (cytosol)
   Genes: OGAPODRAFT_97991
   Note: PAS_chr3_0357

30. IPCS118_PP, EC 2.7.1.227
   Ceramide-1 (Sphinganine:n-C18:0) + phosphatidyl-1D-myo-inositol, yeast-specific → 1,2-Diacylglycerol, yeast-specific + Inositol phosphorylceramide, ceramide-1 (18C), yeast-specific  (cytosol)
   Genes: OGAPODRAFT_16414
   Note: PAS_chr2-2_0330

31. IPC118PLC_PP, EC 3.1.4.12
   H2O + Inositol phosphorylceramide, ceramide-1 (18C), yeast-specific → Ceramide-1 (Sphinganine:n-C18:0) + H+ + 1D-myo-Inositol 1-phosphate  (cytosol)
   Genes: OGAPODRAFT_11046
   Note: PAS_chr4_0866

32. IPCavg
   0.0995 Inositol phosphorylceramide, ceramide-1 (18C), yeast-specific + 0.017 Inositol phosphorylceramide, ceramide-2 (24C), yeast-specific + 0.0137 Inositol phosphorylceramide, ceramide-2 (26C), yeast-specific + 0.4296 Inositol phosphorylceramide, ceramide-3 (24C), yeast-specific + 0.3691 Inositol phosphorylceramide, ceramide-3 (26C), yeast-specific + 0.0364 Inositol phosphorylceramide, ceramide-4 (24C), yeast-specific + 0.0347 Inositol phosphorylceramide, ceramide-4 (26C), yeast-specific → Average Inositol phosphorylceramide  (cytosol)

33. CER4DS16, EC 1.14.-.-
   Ceramide-1 (Sphinganine:n-C16:0) + NADP → Ceramide-1 (Sphinganine:n-C16:1) + H+ + NADPH  (cytosol)
   Genes: OGAPODRAFT_15037
   Note: PAS_chr3_0939

34. CERASE16d4, EC 3.5.1.23
   Ceramide-1 (Sphinganine:n-C16:1) + H2O → Hexadecanoate + sphingosine  (cytosol)
   Genes: OGAPODRAFT_16270 or OGAPODRAFT_99603
   Note: PAS_chr2-2_0252 or PAS_c034_0025

35. CER8DS16, EC 1.14.19.18
   Ceramide-1 (Sphinganine:n-C16:1) + NADP → Ceramide-1 (Sphinganine:n-C16:2) + H+ + NADPH  (cytosol)
   Genes: OGAPODRAFT_83835
   Note: PAS_chr1-1_0013

36. CERS2d16, EC 1.14.18.6
   Ceramide-1 (Sphinganine:n-C16:0) + H+ + NADPH + Oxygen → Ceramide-2' (Sphinganine:n-C16:0OH) + H2O + NADP  (cytosol)
   Genes: OGAPODRAFT_15994
   Note: PAS_chr3_0535

37. CER4DS2d16, EC 1.14.-.-
   Ceramide-2' (Sphinganine:n-C16:0OH) + NADP → Ceramide-2' (Sphinganine:n-C16:1OH) + H+ + NADPH  (cytosol)
   Genes: OGAPODRAFT_15037
   Note: PAS_chr3_0939

38. GLCCERS16d4, EC 2.4.1.80
   Ceramide-2' (Sphinganine:n-C16:1OH) + UDP-glucose → Glucosylceramide (18:1;2/16:0;1) + H+ + UDP  (cytosol)
   Genes: OGAPODRAFT_97991
   Note: PAS_chr3_0357

39. CER8DS2d16, EC 1.14.19.18
   Ceramide-2' (Sphinganine:n-C16:1OH) + NADP → Ceramide-2' (Sphinganine:n-C16:2OH) + H+ + NADPH  (cytosol)
   Genes: OGAPODRAFT_83835
   Note: PAS_chr1-1_0013

40. GLCCERS16d8, EC 2.4.1.80
   Ceramide-2' (Sphinganine:n-C16:2OH) + UDP-glucose → Glucosylceramide (18:2;2/16:0;1) + H+ + UDP  (cytosol)
   Genes: OGAPODRAFT_97991
   Note: PAS_chr3_0357

41. CER9MET16, EC 2.1.1.317
   S-Adenosyl-L-methionine + Ceramide-2' (Sphinganine:n-C16:2OH) → S-Adenosyl-L-homocysteine + Ceramide-2' (Sphinganine:n-C16OH:2:9-CH3) + H+  (cytosol)
   Genes: OGAPODRAFT_91870
   Note: PAS_chr4_0465

42. GLCCERS16m9, EC 2.4.1.80
   Ceramide-2' (Sphinganine:n-C16OH:2:9-CH3) + UDP-glucose → Glucosylceramide (19:2;2/16:0;1) + H+ + UDP  (cytosol)
   Genes: OGAPODRAFT_97991
   Note: PAS_chr3_0357

43. IPCS116_PP, EC 2.7.1.227
   Ceramide-1 (Sphinganine:n-C16:0) + phosphatidyl-1D-myo-inositol, yeast-specific → 1,2-Diacylglycerol, yeast-specific + Inositol phosphorylceramide, ceramide-1 (16C), yeast-specific  (cytosol)
   Genes: OGAPODRAFT_16414
   Note: PAS_chr2-2_0330

44. IPC116PLC_PP, EC 3.1.4.12
   H2O + Inositol phosphorylceramide, ceramide-1 (16C), yeast-specific → Ceramide-1 (Sphinganine:n-C16:0) + H+ + 1D-myo-Inositol 1-phosphate  (cytosol)
   Genes: OGAPODRAFT_11046
   Note: PAS_chr4_0866

45. CERASE126, EC 3.5.1.23
   Ceramide-1 (Sphinganine:n-C26:0) + H2O → hexacosanoate + Sphinganine  (cytosol)
   Genes: OGAPODRAFT_16270 or OGAPODRAFT_99603
   Note: PAS_chr2-2_0252 or PAS_c034_0025

46. Sphingoid base-phosphate phosphatase (sphinganine 1-phosphatase), endoplasmic reticulum, EC 3.1.3.-
   H2O + sphingosine 1-phosphate → Phosphate + sphingosine  (endoplasmic reticulum)
   Genes: OGAPODRAFT_76440
   Note: PAS_chr3_0597

47. CERS424, EC 1.14.18.6
   Ceramide-3 (Phytosphingosine:n-C24:0OH) + H+ + NADPH + Oxygen → Ceramide-4 (Phytosphingosine:n-C24:0:2OH) + H2O + NADP  (cytosol)
   Genes: OGAPODRAFT_15994
   Note: PAS_chr3_0535

48. IPCS424_PP, EC 2.7.1.227
   Ceramide-4 (Phytosphingosine:n-C24:0:2OH) + phosphatidyl-1D-myo-inositol, yeast-specific → 1,2-Diacylglycerol, yeast-specific + Inositol phosphorylceramide, ceramide-4 (24C), yeast-specific  (cytosol)
   Genes: OGAPODRAFT_16414
   Note: PAS_chr2-2_0330

49. IPC424PLC_PP, EC 3.1.4.12
   H2O + Inositol phosphorylceramide, ceramide-4 (24C), yeast-specific → Ceramide-4 (Phytosphingosine:n-C24:0:2OH) + H+ + 1D-myo-Inositol 1-phosphate  (cytosol)
   Genes: OGAPODRAFT_11046
   Note: PAS_chr4_0866

50. MIPCS424_SC, EC 2.4.1.370
   GDP-D-mannose + Inositol phosphorylceramide, ceramide-4 (24C), yeast-specific → GDP + H+ + mannose-inositol phosphorylceramide, ceramide-4 (24C), yeast-specific  (cytosol)
   Genes: OGAPODRAFT_15745
   Note: PAS_chr1-3_0218

51. mip2cs424_pp, EC 2.7.1.228
   mannose-inositol phosphorylceramide, ceramide-4 (24C), yeast-specific + phosphatidyl-1D-myo-inositol, yeast-specific → 1,2-Diacylglycerol, yeast-specific + mannose-(inositol-P)2-ceramide, ceramide-4 (24C), yeast-specific  (cytosol)
   Genes: OGAPODRAFT_16571
   Note: PAS_chr3_0735

52. mip2c424plc_pp, EC 3.1.4.12
   H2O + mannose-(inositol-P)2-ceramide, ceramide-4 (24C), yeast-specific → Ceramide-4 (Phytosphingosine:n-C24:0:2OH) + H+ + Mannose-(inositol-P)2  (cytosol)
   Genes: OGAPODRAFT_11046
   Note: PAS_chr4_0866

53. MIP2Cavg
   0.5881 mannose-(inositol-P)2-ceramide, ceramide-3 (24C), yeast-specific + 0.4012 mannose-(inositol-P)2-ceramide, ceramide-3 (26C), yeast-specific + 0.0107 mannose-(inositol-P)2-ceramide, ceramide-4 (24C), yeast-specific → Average mannose-(inositol-P)2-ceramide  (cytosol)

54. mipc424plc_pp, EC 3.1.4.12
   H2O + mannose-inositol phosphorylceramide, ceramide-4 (24C), yeast-specific → Ceramide-4 (Phytosphingosine:n-C24:0:2OH) + H+ + mannose-1D-myo-Inositol 1-phosphate  (cytosol)
   Genes: OGAPODRAFT_11046
   Note: PAS_chr4_0866

55. CERS426, EC 1.14.18.6
   Ceramide-3 (Phytosphingosine:n-C26:0OH) + H+ + NADPH + Oxygen → Ceramide-4 (Phytosphingosine:n-C26:0:2OH) + H2O + NADP  (cytosol)
   Genes: OGAPODRAFT_15994
   Note: PAS_chr3_0535

56. IPCS426_PP, EC 2.7.1.227
   Ceramide-4 (Phytosphingosine:n-C26:0:2OH) + phosphatidyl-1D-myo-inositol, yeast-specific → 1,2-Diacylglycerol, yeast-specific + Inositol phosphorylceramide, ceramide-4 (26C), yeast-specific  (cytosol)
   Genes: OGAPODRAFT_16414
   Note: PAS_chr2-2_0330

57. IPC426PLC_PP, EC 3.1.4.12
   H2O + Inositol phosphorylceramide, ceramide-4 (26C), yeast-specific → Ceramide-4 (Phytosphingosine:n-C26:0:2OH) + H+ + 1D-myo-Inositol 1-phosphate  (cytosol)
   Genes: OGAPODRAFT_11046
   Note: PAS_chr4_0866

58. MIPCS426_SC, EC 2.4.1.370
   GDP-D-mannose + Inositol phosphorylceramide, ceramide-4 (26C), yeast-specific → GDP + H+ + mannose-inositol phosphorylceramide, ceramide-4 (26C), yeast-specific  (cytosol)
   Genes: OGAPODRAFT_15745
   Note: PAS_chr1-3_0218

59. mip2cs426_pp, EC 2.7.1.228
   mannose-inositol phosphorylceramide, ceramide-4 (26C), yeast-specific + phosphatidyl-1D-myo-inositol, yeast-specific → 1,2-Diacylglycerol, yeast-specific + mannose-(inositol-P)2-ceramide, ceramide-4 (26C), yeast-specific  (cytosol)
   Genes: OGAPODRAFT_16571
   Note: PAS_chr3_0735

60. mip2c426plc_pp, EC 3.1.4.12
   H2O + mannose-(inositol-P)2-ceramide, ceramide-4 (26C), yeast-specific → Ceramide-4 (Phytosphingosine:n-C26:0:2OH) + H+ + Mannose-(inositol-P)2  (cytosol)
   Genes: OGAPODRAFT_11046
   Note: PAS_chr4_0866

61. mipc426plc_pp, EC 3.1.4.12
   H2O + mannose-inositol phosphorylceramide, ceramide-4 (26C), yeast-specific → Ceramide-4 (Phytosphingosine:n-C26:0:2OH) + H+ + mannose-1D-myo-Inositol 1-phosphate  (cytosol)
   Genes: OGAPODRAFT_11046
   Note: PAS_chr4_0866

Genes: OGAPODRAFT_15745, OGAPODRAFT_90970, OGAPODRAFT_16270, OGAPODRAFT_99603, OGAPODRAFT_97991, OGAPODRAFT_15598, OGAPODRAFT_15037, OGAPODRAFT_83835, OGAPODRAFT_91870, OGAPODRAFT_76440, OGAPODRAFT_95083, OGAPODRAFT_15704, OGAPODRAFT_15994, OGAPODRAFT_11046, OGAPODRAFT_16414, OGAPODRAFT_16571

Subsystem: Sphingolipid Metabolism